bin38.mdl (vicru93/Community-scale-metabolic-modelling-in-AD): Oxidative Phosphorylation
Organism: an organism or community that the file does not name
5 reactions and 8 genes.
The model file names no subsystems; reactions are grouped by the subsystem or pathway that their identifiers have in BiGG, VMH, KEGG or MetaCyc, so a group may be only a fragment of its pathway.

1. NADH dehydrogenase (menaquinone-8 & 0 protons), EC 1.6.5.3
   NADH + H+ + Menaquinone 8 => NAD + Menaquinol 8  (cytosol)
   Genes: bin38.fa_assembly.RAST.CDS.3099 and bin38.fa_assembly.RAST.CDS.837_mRNA and bin38.fa_assembly.RAST.CDS.837 and bin38.fa_assembly.RAST.CDS.3099_mRNA

2. lactate oxidation, EC 1.1.2.3
   L-Lactate + Ubiquinone-8 => Pyruvate + Ubiquinol-8  (cytosol)
   Genes: bin38.fa_assembly.RAST.CDS.2696 and bin38.fa_assembly.RAST.CDS.380 and bin38.fa_assembly.RAST.CDS.380_mRNA and bin38.fa_assembly.RAST.CDS.2696_mRNA

3. L-Lactate dehydrogenase (menaquinone), EC 1.1.2.3
   L-Lactate + Menaquinone 8 => Pyruvate + Menaquinol 8  (cytosol)
   Genes: bin38.fa_assembly.RAST.CDS.2696 and bin38.fa_assembly.RAST.CDS.380 and bin38.fa_assembly.RAST.CDS.380_mRNA and bin38.fa_assembly.RAST.CDS.2696_mRNA

4. quinone reductase, EC 1.6.5.2, 1.6.5.3
   NADH + H+ + 2-Demethylmenaquinone 8 => NAD + 2-Demethylmenaquinol 8  (cytosol)
   Genes: bin38.fa_assembly.RAST.CDS.3099 and bin38.fa_assembly.RAST.CDS.837_mRNA and bin38.fa_assembly.RAST.CDS.837 and bin38.fa_assembly.RAST.CDS.3099_mRNA

5. NADH dehydrogenase (demethylmenaquinone-8 & 2.8 protons), EC 1.6.5.3
   NAD [cytosol] + 2.8 H+ [extracellular space] + 2-Demethylmenaquinol 8 [cytosol] => NADH [cytosol] + 3.8 H+ [cytosol] + 2-Demethylmenaquinone 8 [cytosol]

Genes: bin38.fa_assembly.RAST.CDS.3099, bin38.fa_assembly.RAST.CDS.837_mRNA, bin38.fa_assembly.RAST.CDS.837, bin38.fa_assembly.RAST.CDS.3099_mRNA, bin38.fa_assembly.RAST.CDS.2696, bin38.fa_assembly.RAST.CDS.380, bin38.fa_assembly.RAST.CDS.380_mRNA, bin38.fa_assembly.RAST.CDS.2696_mRNA